One subsystem of iCN718 strain model 470.1294, a genome-scale metabolic model of Acinetobacter baumannii strain 470.1294: 14 reactions and 15 genes.

reaction | equation | compartment | EC | gene rule | PMID
Leucine transaminase | 2-Oxoglutarate + L-Leucine ⇌ 4-Methyl-2-oxopentanoate + L-Glutamate | cytosol | 2.6.1.42, 2.6.1.6, 2.6.1.67 | ABAYE0577 | -
Isoleucine transaminase | 2-Oxoglutarate + L-Isoleucine ⇌ (S)-3-Methyl-2-oxopentanoate + L-Glutamate | cytosol | 2.6.1.42 | ABAYE0577 | -
Ketol-acid reductoisomerase (2,3-dihydroxy-3-methylbutanoate) | (S)-2-Acetolactate + H+ + Nicotinamide adenine dinucleotide phosphate - reduced → (R)-2,3-Dihydroxy-3-methylbutanoate + Nicotinamide adenine dinucleotide phosphate | cytosol | 1.1.1.383, 1.1.1.86 | ABAYE3238 | -
Dihydroxy-acid dehydratase (2,3-dihydroxy-3-methylbutanoate) | (R)-2,3-Dihydroxy-3-methylbutanoate → 3-Methyl-2-oxobutanoate + H2O | cytosol | 4.2.1.9 | ABAYE0023 or ABAYE1724 or ABAYE1781 | -
2-isopropylmalate synthase | 3-Methyl-2-oxobutanoate + Acetyl-CoA + H2O ⇌ 3-Carboxy-3-hydroxy-4-methylpentanoate + Coenzyme A + H+ | cytosol | 2.3.3.13 | ABAYE3292 | -
IP3DH | 3-Carboxy-3-hydroxy-4-methylpentanoate ⇌ 3-Carboxy-2-hydroxy-4-methylpentanoate + H2O | cytosol | - | ABAYE3359 and ABAYE3360 | -
3-isopropylmalate dehydrogenase | 3-Carboxy-2-hydroxy-4-methylpentanoate + Nicotinamide adenine dinucleotide → 3-Carboxy-4-methyl-2-oxopentanoate + H+ + Nicotinamide adenine dinucleotide - reduced | cytosol | 1.1.1.85 | ABAYE3357 | -
2-Oxo-4-methyl-3-carboxypentanoate decarboxylation | 3-Carboxy-4-methyl-2-oxopentanoate + H+ → 4-Methyl-2-oxopentanoate + CO2 | cytosol | 1.1.1.85 | - | -
2-aceto-2-hydroxybutanoate synthase | 2-Oxobutanoate + H+ + Pyruvate → (S)-2-Aceto-2-hydroxybutanoate + CO2 | cytosol | 2.2.1.6 | ABAYE2836 or (ABAYE3239 and ABAYE3240) | -
Ketol-acid reductoisomerase (2-Acetolactate) | (S)-2-Aceto-2-hydroxybutanoate + H+ + Nicotinamide adenine dinucleotide phosphate - reduced → (R)-2,3-Dihydroxy-3-methylpentanoate + Nicotinamide adenine dinucleotide phosphate | cytosol | 1.1.1.86 | ABAYE3238 | -
Dihydroxy-acid dehydratase (2,3-dihydroxy-3-methylpentanoate) | (R)-2,3-Dihydroxy-3-methylpentanoate → (S)-3-Methyl-2-oxopentanoate + H2O | cytosol | 4.2.1.9 | ABAYE0023 or ABAYE1724 or ABAYE1781 | -
Leucyl-tRNA synthetase | ATP C10H12N5O13P3 + L-Leucine + TRNA(Leu) → AMP C10H12N5O7P + L-Leucyl-tRNA(Leu) + Diphosphate | cytosol | 6.1.1.4 | ABAYE3244 | -
Valyl-tRNA synthetase | ATP C10H12N5O13P3 + TRNA(Val) + L-Valine → AMP C10H12N5O7P + Diphosphate + L-Valyl-tRNA(Val) | cytosol | 6.1.1.9 | ABAYE0740 | -
Isoleucyl-tRNA synthetase | ATP C10H12N5O13P3 + L-Isoleucine + TRNA(Ile) → AMP C10H12N5O7P + L-Isoleucyl-tRNA(Ile) + Diphosphate | cytosol | 6.1.1.5 | ABAYE3852 | -

Genes: ABAYE3292, ABAYE0577, ABAYE3238, ABAYE0023, ABAYE1724, ABAYE1781, ABAYE2836, ABAYE3239, ABAYE3240, ABAYE3357, ABAYE3244, ABAYE0740, ABAYE3852, ABAYE3359, ABAYE3360

Subsystem: Valine, leucine and isoleucine biosynthesis